Reactions with no subsystem in an organism that the file does not name (part 1 of 7)
Subsystem of ecMouseGEM_batch (ecModels, model), a genome-scale metabolic model of an organism that the file does not name. It holds 3021 reactions and 3011 genes.

reaction | equation | compartment | EC | gene rule | PMID
draw_prot_A0JNU3 | 60.5943 prot_pool → prot_A0JNU3 | cytosol | - | Aspg | -
draw_prot_A0PJN4 | 18.3639 prot_pool → prot_A0PJN4 | cytosol | - | Ube2ql1 | -
draw_prot_A0PK84 | 29.3176 prot_pool → prot_A0PK84 | cytosol | - | Zdhhc22 | -
draw_prot_A1A547 | 38.5028 prot_pool → prot_A1A547 | cytosol | - | Pglyrp3 | -
draw_prot_A1Y9I9 | 28.8456 prot_pool → prot_A1Y9I9 | cytosol | - | Tomt | -
draw_prot_A2A5Z6 | 86.1739 prot_pool → prot_A2A5Z6 | cytosol | - | Smurf2 | -
draw_prot_A2A7Q9 | 78.1268 prot_pool → prot_A2A7Q9 | cytosol | - | Rnf19b | -
draw_prot_A2A8L5 | 211.488 prot_pool → prot_A2A8L5 | cytosol | - | Ptprf | -
draw_prot_A2A974 | 58.309 prot_pool → prot_A2A974 | cytosol | - | Cyp4a12b | -
draw_prot_A2AA28 | 28.2885 prot_pool → prot_A2AA28 | cytosol | - | Mettl23 | -
draw_prot_A2ADU8 | 38.3614 prot_pool → prot_A2ADU8 | cytosol | - | Dgat2l6 | -
draw_prot_A2ADU9 | 37.5725 prot_pool → prot_A2ADU9 | cytosol | - | Awat1 | -
draw_prot_A2AJ15 | 75.1492 prot_pool → prot_A2AJ15 | cytosol | - | Man1b1 | -
draw_prot_A2AJ88 | 150.493 prot_pool → prot_A2AJ88 | cytosol | - | Pnpla7 | -
draw_prot_A2AJL3 | 60.336 prot_pool → prot_A2AJL3 | cytosol | - | Fggy | -
draw_prot_A2AKM2 | 27.235 prot_pool → prot_A2AKM2 | cytosol | - | Hacd4 | -
draw_prot_A2ALK8 | 103.895 prot_pool → prot_A2ALK8 | cytosol | - | Ptpn3 | -
draw_prot_A2AN08 | 572.285 prot_pool → prot_A2AN08 | cytosol | - | Ubr4 | -
draw_prot_A2AP18 | 164.296 prot_pool → prot_A2AP18 | cytosol | - | Plch2 | -
draw_prot_A2APY7 | 38.4044 prot_pool → prot_A2APY7 | cytosol | - | Ndufaf5 | -
draw_prot_A2AQW0 | 149.326 prot_pool → prot_A2AQW0 | cytosol | - | Map3k15 | -
draw_prot_A2AR02 | 88.3238 prot_pool → prot_A2AR02 | cytosol | - | Ppig | -
draw_prot_A2ARP1 | 159.921 prot_pool → prot_A2ARP1 | cytosol | - | Ppip5k1 | -
draw_prot_A2ARV4 | 519.204 prot_pool → prot_A2ARV4 | cytosol | - | Lrp2 | -
draw_prot_A2AS89 | 38.2548 prot_pool → prot_A2AS89 | cytosol | - | Agmat | -
draw_prot_A2ASS6 | 3906.44 prot_pool → prot_A2ASS6 | cytosol | - | Ttn | -
draw_prot_A2ATU0 | 102.793 prot_pool → prot_A2ATU0 | cytosol | - | Dhtkd1 | -
draw_prot_A2AUU0 | 31.6692 prot_pool → prot_A2AUU0 | cytosol | - | Mettl8 | -
draw_prot_A2CG49 | 336.997 prot_pool → prot_A2CG49 | cytosol | - | Kalrn | -
draw_prot_A2CG63 | 147.641 prot_pool → prot_A2CG63 | cytosol | - | Arid4b | -
draw_prot_A2RST1 | 16.7857 prot_pool → prot_A2RST1 | cytosol | - | Mgst2 | -
draw_prot_A2RSY1 | 96.1343 prot_pool → prot_A2RSY1 | cytosol | - | Kansl3 | -
draw_prot_A2RSY6 | 80.8605 prot_pool → prot_A2RSY6 | cytosol | - | Trmt1l | -
draw_prot_A3KFX0 | 40.6778 prot_pool → prot_A3KFX0 | cytosol | - | Nt5c1a | -
draw_prot_A3KGF7 | 134.545 prot_pool → prot_A3KGF7 | cytosol | - | Plcb2 | -
draw_prot_A3KGW5 | 67.6717 prot_pool → prot_A3KGW5 | cytosol | - | Cercam | -
draw_prot_A4Q9F3 | 79.2499 prot_pool → prot_A4Q9F3 | cytosol | - | Ttll10 | -
draw_prot_A6H5Y3 | 139.068 prot_pool → prot_A6H5Y3 | cytosol | - | Mtr | -
draw_prot_A6H666 | 8.0094 prot_pool → prot_A6H666 | cytosol | - | Cox8c | -
draw_prot_A7L9Z8 | 102.527 prot_pool → prot_A7L9Z8 | cytosol | - | Atp2c2 | -
draw_prot_A7MCT6 | 44.5668 prot_pool → prot_A7MCT6 | cytosol | - | Etnk2 | -
draw_prot_B0V2N1 | 211.902 prot_pool → prot_B0V2N1 | cytosol | - | Ptprs | -
draw_prot_B1AQJ2 | 119.913 prot_pool → prot_B1AQJ2 | cytosol | - | Usp36 | -
draw_prot_B1AS42 | 35.8835 prot_pool → prot_B1AS42 | cytosol | - | Cyb5rl | -
draw_prot_B1AUH1 | 162.492 prot_pool → prot_B1AUH1 | cytosol | - | Ptpru | -
draw_prot_B1AY13 | 293.999 prot_pool → prot_B1AY13 | cytosol | - | Usp24 | -
draw_prot_B1AY15 | 74.7822 prot_pool → prot_B1AY15 | cytosol | - | Usp51 | -
draw_prot_B2RQC2 | 146.222 prot_pool → prot_B2RQC2 | cytosol | - | Usp42 | -
draw_prot_B2RQC6 | 243.237 prot_pool → prot_B2RQC6 | cytosol | - | Cad | -
draw_prot_B2RQR8 | 86.2305 prot_pool → prot_B2RQR8 | cytosol | - | Ece2 | -
draw_prot_B2RRD7 | 137.309 prot_pool → prot_B2RRD7 | cytosol | - | Brpf1 | -
draw_prot_B2RU80 | 224.493 prot_pool → prot_B2RU80 | cytosol | - | Ptprb | -
draw_prot_B2RWS6 | 263.305 prot_pool → prot_B2RWS6 | cytosol | - | Ep300 | -
draw_prot_B2RX12 | 169.221 prot_pool → prot_B2RX12 | cytosol | - | Abcc3 | -
draw_prot_B2RX14 | 184.648 prot_pool → prot_B2RX14 | cytosol | - | Tut4 | -
draw_prot_B2RXA1 | 38.6176 prot_pool → prot_B2RXA1 | cytosol | - | Plcxd2 | -
draw_prot_B2RY83 | 66.6849 prot_pool → prot_B2RY83 | cytosol | - | Hpse2 | -
draw_prot_B8ZXI1 | 46.2878 prot_pool → prot_B8ZXI1 | cytosol | - | Qtrt2 | -
draw_prot_B9EKR1 | 254.403 prot_pool → prot_B9EKR1 | cytosol | - | Ptprz1 | -
draw_prot_D3KU66 | 40.9246 prot_pool → prot_D3KU66 | cytosol | - | Asmt | -
draw_prot_D3YTS9 | 46.4053 prot_pool → prot_D3YTS9 | cytosol | - | Acp4 | -
draw_prot_D3YWP0 | 25.6748 prot_pool → prot_D3YWP0 | cytosol | - | eef1akmt3 | -
draw_prot_D3YWQ0 | 118.208 prot_pool → prot_D3YWQ0 | cytosol | - | Dgki | -
draw_prot_D3YXJ0 | 134.131 prot_pool → prot_D3YXJ0 | cytosol | - | Dgkh | -
draw_prot_D3YYI7 | 56.0361 prot_pool → prot_D3YYI7 | cytosol | - | Rnf217 | -
draw_prot_D3YYU8 | 197.935 prot_pool → prot_D3YYU8 | cytosol | - | Obsl1 | -
draw_prot_D3YZG8 | 36.438 prot_pool → prot_D3YZG8 | cytosol | - | Mthfd2l | -
draw_prot_D3Z3K2 | 31.3856 prot_pool → prot_D3Z3K2 | cytosol | - | Ccnb1ip1 | -
draw_prot_D3Z6H8 | 38.2941 prot_pool → prot_D3Z6H8 | cytosol | - | Amd2 | -
draw_prot_D3Z6P0 | 58.3158 prot_pool → prot_D3Z6P0 | cytosol | - | Pdia2 | -
draw_prot_D3Z7P3 | 73.9631 prot_pool → prot_D3Z7P3 | cytosol | - | Gls | -
draw_prot_E9PUL5 | 35.9236 prot_pool → prot_E9PUL5 | cytosol | - | Prrt2 | -
draw_prot_E9PUQ8 | 135.207 prot_pool → prot_E9PUQ8 | cytosol | - | Dgkd | -
draw_prot_E9PYH6 | 186.058 prot_pool → prot_E9PYH6 | cytosol | - | Setd1a | -
draw_prot_E9PYK3 | 216.132 prot_pool → prot_E9PYK3 | cytosol | - | Parp4 | -
draw_prot_E9Q0N2 | 106.951 prot_pool → prot_E9Q0N2 | cytosol | - | Ptprh | -
draw_prot_E9Q3E1 | 52.9821 prot_pool → prot_E9Q3E1 | cytosol | - | Aldh3b2 | -
draw_prot_E9Q3L2 | 237.04 prot_pool → prot_E9Q3L2 | cytosol | - | Pi4ka | -
draw_prot_E9Q4S1 | 96.7384 prot_pool → prot_E9Q4S1 | cytosol | - | Pde8b | -
draw_prot_E9Q4Z2 | 275.748 prot_pool → prot_E9Q4Z2 | cytosol | - | Acacb | -
draw_prot_E9Q5F9 | 285.661 prot_pool → prot_E9Q5F9 | cytosol | - | Setd2 | -
draw_prot_E9Q5L8 | 32.9625 prot_pool → prot_E9Q5L8 | cytosol | - | Glyatl3 | -
draw_prot_E9Q612 | 138.587 prot_pool → prot_E9Q612 | cytosol | - | Ptpro | -
draw_prot_E9Q649 | 52.8312 prot_pool → prot_E9Q649 | cytosol | - | Gcnt4 | -
draw_prot_E9Q735 | 118.197 prot_pool → prot_E9Q735 | cytosol | - | Ube4a | -
draw_prot_E9Q9U0 | 52.1132 prot_pool → prot_E9Q9U0 | cytosol | - | Usp17lb | -
draw_prot_E9Q9W4 | 70.1912 prot_pool → prot_E9Q9W4 | cytosol | - | Slc27a6 | -
draw_prot_E9QAM5 | 331.561 prot_pool → prot_E9QAM5 | cytosol | - | Helz2 | -
draw_prot_F6ZDS4 | 273.987 prot_pool → prot_F6ZDS4 | cytosol | - | Tpr | -
draw_prot_G5E829 | 134.745 prot_pool → prot_G5E829 | cytosol | - | Atp2b1 | -
draw_prot_G5E870 | 224.127 prot_pool → prot_G5E870 | cytosol | - | Trip12 | -
draw_prot_G5E8F4 | 65.3611 prot_pool → prot_G5E8F4 | cytosol | - | Fpgt | -
draw_prot_G5E8G2 | 61.4498 prot_pool → prot_G5E8G2 | cytosol | - | Usp17ld | -
draw_prot_O08528 | 102.534 prot_pool → prot_O08528 | cytosol | - | Hk2 | -
draw_prot_O08550 | 294.82 prot_pool → prot_O08550 | cytosol | - | Kmt2b | -
draw_prot_O08553 | 62.277 prot_pool → prot_O08553 | cytosol | - | Dpysl2 | -
draw_prot_O08575 | 58.2453 prot_pool → prot_O08575 | cytosol | - | Eya2 | -
draw_prot_O08586 | 47.1517 prot_pool → prot_O08586 | cytosol | - | Pten | -
draw_prot_O08601 | 99.0979 prot_pool → prot_O08601 | cytosol | - | Mttp | -
draw_prot_O08605 | 47.9142 prot_pool → prot_O08605 | cytosol | - | Mknk1 | -
draw_prot_O08644 | 110.106 prot_pool → prot_O08644 | cytosol | - | Ephb6 | -
draw_prot_O08648 | 179.832 prot_pool → prot_O08648 | cytosol | - | Map3k4 | -
draw_prot_O08650 | 63.3482 prot_pool → prot_O08650 | cytosol | - | Has3 | -
draw_prot_O08691 | 38.8781 prot_pool → prot_O08691 | cytosol | - | Arg2 | -
draw_prot_O08716 | 15.0171 prot_pool → prot_O08716 | cytosol | - | Fabp9 | -
draw_prot_O08739 | 88.6515 prot_pool → prot_O08739 | cytosol | - | Ampd3 | -
draw_prot_O08740 | 13.2511 prot_pool → prot_O08740 | cytosol | - | Polr2j | -
draw_prot_O08749 | 54.2717 prot_pool → prot_O08749 | cytosol | - | Dld | -
draw_prot_O08756 | 27.4184 prot_pool → prot_O08756 | cytosol | - | Hsd17b10 | -
draw_prot_O08759 | 99.8183 prot_pool → prot_O08759 | cytosol | - | Ube3a | -
draw_prot_O08785 | 96.3922 prot_pool → prot_O08785 | cytosol | - | Clock | -
draw_prot_O08795 | 58.7921 prot_pool → prot_O08795 | cytosol | - | Prkcsh | -
draw_prot_O08832 | 66.5542 prot_pool → prot_O08832 | cytosol | - | Galnt4 | -
draw_prot_O08901 | 119.562 prot_pool → prot_O08901 | cytosol | - | Bub1 | -
draw_prot_O08908 | 81.2651 prot_pool → prot_O08908 | cytosol | - | Pik3r2 | -
draw_prot_O08911 | 42.0429 prot_pool → prot_O08911 | cytosol | - | Mapk12 | -
draw_prot_O08912 | 64.2544 prot_pool → prot_O08912 | cytosol | - | Galnt1 | -
draw_prot_O08914 | 63.221 prot_pool → prot_O08914 | cytosol | - | Faah | -
draw_prot_O09000 | 151.573 prot_pool → prot_O09000 | cytosol | - | Ncoa3 | -
draw_prot_O09005 | 38.241 prot_pool → prot_O09005 | cytosol | - | Degs1 | -
draw_prot_O09043 | 45.5439 prot_pool → prot_O09043 | cytosol | - | Napsa | -
draw_prot_O09101 | 24.8242 prot_pool → prot_O09101 | cytosol | - | Pigf | -
draw_prot_O09107 | 13.5858 prot_pool → prot_O09107 | cytosol | - | Insl3 | -
draw_prot_O09110 | 39.2961 prot_pool → prot_O09110 | cytosol | - | Map2k3 | -
draw_prot_O09111 | 17.4436 prot_pool → prot_O09111 | cytosol | - | Ndufb11 | -
draw_prot_O09112 | 68.8474 prot_pool → prot_O09112 | cytosol | - | Dusp8 | -
draw_prot_O09114 | 21.0659 prot_pool → prot_O09114 | cytosol | - | Ptgds | -
draw_prot_O09127 | 110.704 prot_pool → prot_O09127 | cytosol | - | Epha8 | -
draw_prot_O09131 | 27.4974 prot_pool → prot_O09131 | cytosol | - | Gsto1 | -
draw_prot_O09158 | 58.1216 prot_pool → prot_O09158 | cytosol | - | Cyp3a25 | -
draw_prot_O09159 | 114.647 prot_pool → prot_O09159 | cytosol | - | Man2b1 | -
draw_prot_O09160 | 42.3932 prot_pool → prot_O09160 | cytosol | - | Fut1 | -
draw_prot_O09164 | 27.3917 prot_pool → prot_O09164 | cytosol | - | Sod3 | -
draw_prot_O09172 | 30.5346 prot_pool → prot_O09172 | cytosol | - | Gclm | -
draw_prot_O09173 | 49.9594 prot_pool → prot_O09173 | cytosol | - | Hgd | -
draw_prot_O09174 | 41.7037 prot_pool → prot_O09174 | cytosol | - | Amacr | -
draw_prot_O35074 | 57.0463 prot_pool → prot_O35074 | cytosol | - | Ptgis | -
draw_prot_O35082 | 116.397 prot_pool → prot_O35082 | cytosol | - | Kl | -
draw_prot_O35083 | 31.7091 prot_pool → prot_O35083 | cytosol | - | Agpat1 | -
draw_prot_O35084 | 56.2242 prot_pool → prot_O35084 | cytosol | - | Cyp27b1 | -
draw_prot_O35099 | 154.51 prot_pool → prot_O35099 | cytosol | - | Map3k5 | -
draw_prot_O35130 | 26.9741 prot_pool → prot_O35130 | cytosol | - | Emg1 | -
draw_prot_O35134 | 194.109 prot_pool → prot_O35134 | cytosol | - | Polr1a | -
draw_prot_O35239 | 67.9693 prot_pool → prot_O35239 | cytosol | - | Ptpn9 | -
draw_prot_O35280 | 54.3808 prot_pool → prot_O35280 | cytosol | - | Chek1 | -
draw_prot_O35298 | 65.1544 prot_pool → prot_O35298 | cytosol | - | Aoah | -
draw_prot_O35310 | 35.8991 prot_pool → prot_O35310 | cytosol | - | Hs3st1 | -
draw_prot_O35379 | 171.183 prot_pool → prot_O35379 | cytosol | - | Abcc1 | -
draw_prot_O35385 | 86.6443 prot_pool → prot_O35385 | cytosol | - | Ppef2 | -
draw_prot_O35386 | 38.607 prot_pool → prot_O35386 | cytosol | - | Phyh | -
draw_prot_O35400 | 38.3467 prot_pool → prot_O35400 | cytosol | - | Sult2b1 | -
draw_prot_O35403 | 35.1808 prot_pool → prot_O35403 | cytosol | - | Sult3a1 | -
draw_prot_O35405 | 54.3886 prot_pool → prot_O35405 | cytosol | - | Pld3 | -
draw_prot_O35423 | 45.9119 prot_pool → prot_O35423 | cytosol | - | Agxt | -
draw_prot_O35427 | 16.6826 prot_pool → prot_O35427 | cytosol | - | Crcp | -
draw_prot_O35435 | 42.6997 prot_pool → prot_O35435 | cytosol | - | Dhodh | -
draw_prot_O35445 | 19.8372 prot_pool → prot_O35445 | cytosol | - | Rnf5 | -
draw_prot_O35448 | 34.366 prot_pool → prot_O35448 | cytosol | - | Ppt2 | -
draw_prot_O35459 | 36.1183 prot_pool → prot_O35459 | cytosol | - | Ech1 | -
draw_prot_O35465 | 43.5285 prot_pool → prot_O35465 | cytosol | - | Fkbp8 | -
draw_prot_O35469 | 41.9766 prot_pool → prot_O35469 | cytosol | - | Hsd3b6 | -
draw_prot_O35488 | 70.4218 prot_pool → prot_O35488 | cytosol | - | Slc27a2 | -
draw_prot_O35490 | 45.02 prot_pool → prot_O35490 | cytosol | - | Bhmt | -
draw_prot_O35491 | 59.9865 prot_pool → prot_O35491 | cytosol | - | Clk2 | -
draw_prot_O35492 | 73.7972 prot_pool → prot_O35492 | cytosol | - | Clk3 | -
draw_prot_O35493 | 57.3443 prot_pool → prot_O35493 | cytosol | - | Clk4 | -
draw_prot_O35495 | 52.9952 prot_pool → prot_O35495 | cytosol | - | Cdk14 | -
draw_prot_O35600 | 260.207 prot_pool → prot_O35600 | cytosol | - | Abca4 | -
draw_prot_O35607 | 115.019 prot_pool → prot_O35607 | cytosol | - | Bmpr2 | -
draw_prot_O35621 | 29.7744 prot_pool → prot_O35621 | cytosol | - | Pmm1 | -
draw_prot_O35632 | 53.6171 prot_pool → prot_O35632 | cytosol | - | Hyal2 | -
draw_prot_O35639 | 36.3837 prot_pool → prot_O35639 | cytosol | - | Anxa3 | -
draw_prot_O35654 | 51.3542 prot_pool → prot_O35654 | cytosol | - | Pold2 | -
draw_prot_O35655 | 75.0569 prot_pool → prot_O35655 | cytosol | - | Ppef1 | -
draw_prot_O35657 | 44.591 prot_pool → prot_O35657 | cytosol | - | Neu1 | -
draw_prot_O35660 | 25.6212 prot_pool → prot_O35660 | cytosol | - | Gstm5 | -
draw_prot_O35678 | 33.3873 prot_pool → prot_O35678 | cytosol | - | Mgll | -
draw_prot_O35683 | 8.1384 prot_pool → prot_O35683 | cytosol | - | Ndufa1 | -
draw_prot_O35704 | 52.5341 prot_pool → prot_O35704 | cytosol | - | Sptlc1 | -
draw_prot_O35730 | 42.6303 prot_pool → prot_O35730 | cytosol | - | Ring1 | -
draw_prot_O35855 | 44.1271 prot_pool → prot_O35855 | cytosol | - | Bcat2 | -
draw_prot_O35904 | 119.711 prot_pool → prot_O35904 | cytosol | - | Pik3cd | -
draw_prot_O35936 | 76.2298 prot_pool → prot_O35936 | cytosol | - | Alox8 | -
draw_prot_O35942 | 51.2424 prot_pool → prot_O35942 | cytosol | - | Nek2 | -
draw_prot_O35943 | 22.9237 prot_pool → prot_O35943 | cytosol | - | Fxn | -
draw_prot_O35949 | 32.0597 prot_pool → prot_O35949 | cytosol | - | Elovl3 | -
draw_prot_O35969 | 26.3359 prot_pool → prot_O35969 | cytosol | - | Gamt | -
draw_prot_O54734 | 49.0274 prot_pool → prot_O54734 | cytosol | - | Ddost | -
draw_prot_O54750 | 57.7913 prot_pool → prot_O54750 | cytosol | - | Cyp2j6 | -
draw_prot_O54754 | 146.677 prot_pool → prot_O54754 | cytosol | - | Aox1 | -
draw_prot_O54781 | 76.7559 prot_pool → prot_O54781 | cytosol | - | Srpk2 | -
draw_prot_O54782 | 115.609 prot_pool → prot_O54782 | cytosol | - | Man2b2 | -
draw_prot_O54784 | 51.4212 prot_pool → prot_O54784 | cytosol | - | Dapk3 | -
draw_prot_O54785 | 72.2015 prot_pool → prot_O54785 | cytosol | - | Limk2 | -
draw_prot_O54804 | 51.9841 prot_pool → prot_O54804 | cytosol | - | Chka | -
draw_prot_O54827 | 168.786 prot_pool → prot_O54827 | cytosol | - | Atp10a | -
draw_prot_O54833 | 41.2148 prot_pool → prot_O54833 | cytosol | - | Csnk2a2 | -
draw_prot_O54863 | 41.0221 prot_pool → prot_O54863 | cytosol | - | Tssk2 | -
draw_prot_O54864 | 47.7539 prot_pool → prot_O54864 | cytosol | - | Suv39h1 | -
draw_prot_O54865 | 70.5968 prot_pool → prot_O54865 | cytosol | - | Gucy1b1 | -
draw_prot_O54904 | 37.9927 prot_pool → prot_O54904 | cytosol | - | B3galt1 | -
draw_prot_O54905 | 49.0948 prot_pool → prot_O54905 | cytosol | - | B3galt2 | -
draw_prot_O54909 | 35.7432 prot_pool → prot_O54909 | cytosol | - | Rdh1 | -
draw_prot_O54949 | 58.3126 prot_pool → prot_O54949 | cytosol | - | Nlk | -
draw_prot_O54965 | 42.7321 prot_pool → prot_O54965 | cytosol | - | Rnf13 | -
draw_prot_O54967 | 116.975 prot_pool → prot_O54967 | cytosol | - | Tnk2 | -
draw_prot_O54984 | 38.8225 prot_pool → prot_O54984 | cytosol | - | Arsa | -
draw_prot_O54988 | 141.455 prot_pool → prot_O54988 | cytosol | - | Slk | -
draw_prot_O54992 | 54.152 prot_pool → prot_O54992 | cytosol | - | Mapkapk5 | -
draw_prot_O54998 | 24.9129 prot_pool → prot_O54998 | cytosol | - | Fkbp7 | -
draw_prot_O55026 | 54.3189 prot_pool → prot_O55026 | cytosol | - | Entpd2 | -
draw_prot_O55028 | 46.5873 prot_pool → prot_O55028 | cytosol | - | Bckdk | -
draw_prot_O55047 | 82.2602 prot_pool → prot_O55047 | cytosol | - | Tlk2 | -
draw_prot_O55055 | 46.7937 prot_pool → prot_O55055 | cytosol | - | Trdmt1 | -
draw_prot_O55057 | 17.3477 prot_pool → prot_O55057 | cytosol | - | Pde6d | -
draw_prot_O55060 | 27.5854 prot_pool → prot_O55060 | cytosol | - | Tpmt | -
draw_prot_O55071 | 55.9959 prot_pool → prot_O55071 | cytosol | - | Cyp2b19 | -
draw_prot_O55098 | 111.905 prot_pool → prot_O55098 | cytosol | - | Stk10 | -
draw_prot_O55127 | 56.1771 prot_pool → prot_O55127 | cytosol | - | Cyp26a1 | -
draw_prot_O55137 | 46.1357 prot_pool → prot_O55137 | cytosol | - | Acot1 | -
draw_prot_O55143 | 114.857 prot_pool → prot_O55143 | cytosol | - | Atp2a2 | -
draw_prot_O55176 | 63.9055 prot_pool → prot_O55176 | cytosol | - | Pja1 | -
draw_prot_O55222 | 51.3729 prot_pool → prot_O55222 | cytosol | - | Ilk | -
draw_prot_O55229 | 45.1258 prot_pool → prot_O55229 | cytosol | - | Chkb | -
draw_prot_O55236 | 68.6833 prot_pool → prot_O55236 | cytosol | - | Rngtt | -
draw_prot_O55239 | 29.5975 prot_pool → prot_O55239 | cytosol | - | Nnmt | -
draw_prot_O55240 | 34.8263 prot_pool → prot_O55240 | cytosol | - | Rdh5 | -
draw_prot_O70126 | 39.384 prot_pool → prot_O70126 | cytosol | - | Aurkb | -
draw_prot_O70146 | 68.0517 prot_pool → prot_O70146 | cytosol | - | Tesk1 | -
draw_prot_O70152 | 29.1744 prot_pool → prot_O70152 | cytosol | - | Dpm1 | -
draw_prot_O70161 | 72.4077 prot_pool → prot_O70161 | cytosol | - | Pip5k1c | -
draw_prot_O70167 | 171.578 prot_pool → prot_O70167 | cytosol | - | Pik3c2g | -
draw_prot_O70172 | 46.151 prot_pool → prot_O70172 | cytosol | - | Pip4k2a | -
draw_prot_O70250 | 28.8268 prot_pool → prot_O70250 | cytosol | - | Pgam2 | -
draw_prot_O70252 | 35.7381 prot_pool → prot_O70252 | cytosol | - | Hmox2 | -
draw_prot_O70274 | 19.127 prot_pool → prot_O70274 | cytosol | - | Ptp4a2 | -
draw_prot_O70281 | 42.132 prot_pool → prot_O70281 | cytosol | - | Tpst1 | -
draw_prot_O70302 | 24.6685 prot_pool → prot_O70302 | cytosol | - | Cidea | -
draw_prot_O70310 | 56.8878 prot_pool → prot_O70310 | cytosol | - | Nmt1 | -
draw_prot_O70311 | 60.4837 prot_pool → prot_O70311 | cytosol | - | Nmt2 | -
draw_prot_O70325 | 22.2285 prot_pool → prot_O70325 | cytosol | - | Gpx4 | -
draw_prot_O70362 | 93.2544 prot_pool → prot_O70362 | cytosol | - | Gpld1 | -
draw_prot_O70370 | 38.4741 prot_pool → prot_O70370 | cytosol | - | Ctss | -
draw_prot_O70405 | 112.462 prot_pool → prot_O70405 | cytosol | - | Ulk1 | -
draw_prot_O70423 | 84.5328 prot_pool → prot_O70423 | cytosol | - | Aoc3 | -
draw_prot_O70433 | 32.0722 prot_pool → prot_O70433 | cytosol | - | Fhl2 | -
draw_prot_O70445 | 84.2537 prot_pool → prot_O70445 | cytosol | - | Bard1 | -
draw_prot_O70475 | 54.8315 prot_pool → prot_O70475 | cytosol | - | Ugdh | -
draw_prot_O70481 | 200.238 prot_pool → prot_O70481 | cytosol | - | Ubr1 | -
draw_prot_O70491 | 73.7746 prot_pool → prot_O70491 | cytosol | - | Stra6 | -
draw_prot_O70503 | 34.7414 prot_pool → prot_O70503 | cytosol | - | Hsd17b12 | -
draw_prot_O70551 | 73.0877 prot_pool → prot_O70551 | cytosol | - | Srpk1 | -
draw_prot_O70571 | 46.5961 prot_pool → prot_O70571 | cytosol | - | Pdk4 | -
draw_prot_O70572 | 47.4661 prot_pool → prot_O70572 | cytosol | - | Smpd2 | -
draw_prot_O70582 | 80.5769 prot_pool → prot_O70582 | cytosol | - | Alox12b | -
draw_prot_O70583 | 76.1349 prot_pool → prot_O70583 | cytosol | - | Mid1 | -
draw_prot_O70589 | 105.108 prot_pool → prot_O70589 | cytosol | - | Cask | -
draw_prot_O70628 | 61.6355 prot_pool → prot_O70628 | cytosol | - | Pde8b | -
draw_prot_O88196 | 223.929 prot_pool → prot_O88196 | cytosol | - | Ttc3 | -
draw_prot_O88199 | 53.9967 prot_pool → prot_O88199 | cytosol | - | Chst3 | -
draw_prot_O88351 | 86.6896 prot_pool → prot_O88351 | cytosol | - | Ikbkb | -
draw_prot_O88425 | 21.7777 prot_pool → prot_O88425 | cytosol | - | Nme6 | -
draw_prot_O88428 | 70.3501 prot_pool → prot_O88428 | cytosol | - | Papss2 | -
draw_prot_O88444 | 123.372 prot_pool → prot_O88444 | cytosol | - | Adcy1 | -
draw_prot_O88455 | 53.9181 prot_pool → prot_O88455 | cytosol | - | Dhcr7 | -
draw_prot_O88491 | 284.082 prot_pool → prot_O88491 | cytosol | - | Nsd1 | -
draw_prot_O88492 | 139.413 prot_pool → prot_O88492 | cytosol | - | Plin4 | -
draw_prot_O88502 | 93.1706 prot_pool → prot_O88502 | cytosol | - | Pde8a | -
draw_prot_O88508 | 101.671 prot_pool → prot_O88508 | cytosol | - | Dnmt3a | -
draw_prot_O88509 | 97.227 prot_pool → prot_O88509 | cytosol | - | Dnmt3b | -
draw_prot_O88531 | 34.4899 prot_pool → prot_O88531 | cytosol | - | Ppt1 | -
draw_prot_O88533 | 53.8737 prot_pool → prot_O88533 | cytosol | - | Ddc | -
draw_prot_O88554 | 63.3959 prot_pool → prot_O88554 | cytosol | - | Parp2 | -
draw_prot_O88561 | 72.9646 prot_pool → prot_O88561 | cytosol | - | Slc27a3 | -
draw_prot_O88587 | 29.4861 prot_pool → prot_O88587 | cytosol | - | Comt | -
draw_prot_O88593 | 20.4891 prot_pool → prot_O88593 | cytosol | - | Pglyrp1 | -
draw_prot_O88623 | 68.845 prot_pool → prot_O88623 | cytosol | - | Usp2 | -
draw_prot_O88643 | 60.7364 prot_pool → prot_O88643 | cytosol | - | Pak1 | -
draw_prot_O88673 | 82.7616 prot_pool → prot_O88673 | cytosol | - | Dgka | -
draw_prot_O88693 | 44.8382 prot_pool → prot_O88693 | cytosol | - | Ugcg | -
draw_prot_O88697 | 34.3813 prot_pool → prot_O88697 | cytosol | - | Stk16 | -
draw_prot_O88705 | 86.6411 prot_pool → prot_O88705 | cytosol | - | Hcn3 | -
draw_prot_O88712 | 47.7443 prot_pool → prot_O88712 | cytosol | - | Ctbp1 | -
draw_prot_O88736 | 37.3165 prot_pool → prot_O88736 | cytosol | - | Hsd17b7 | -
draw_prot_O88738 | 532.167 prot_pool → prot_O88738 | cytosol | - | Birc6 | -
draw_prot_O88816 | 23.0685 prot_pool → prot_O88816 | cytosol | - | Aanat | -
draw_prot_O88819 | 42.0405 prot_pool → prot_O88819 | cytosol | - | Fut9 | -
draw_prot_O88822 | 35.062 prot_pool → prot_O88822 | cytosol | - | Sc5d | -
draw_prot_O88829 | 47.3595 prot_pool → prot_O88829 | cytosol | - | St3gal5 | -
draw_prot_O88833 | 58.3299 prot_pool → prot_O88833 | cytosol | - | Cyp4a10 | -
draw_prot_O88844 | 46.6739 prot_pool → prot_O88844 | cytosol | - | Idh1 | -
draw_prot_O88856 | 42.0668 prot_pool → prot_O88856 | cytosol | - | Tpst2 | -
draw_prot_O88866 | 79.6028 prot_pool → prot_O88866 | cytosol | - | Hunk | -
draw_prot_O88876 | 33.6522 prot_pool → prot_O88876 | cytosol | - | Dhrs3 | -
draw_prot_O88895 | 48.3637 prot_pool → prot_O88895 | cytosol | - | Hdac3 | -
draw_prot_O88904 | 130.722 prot_pool → prot_O88904 | cytosol | - | Hipk1 | -
draw_prot_O88908 | 60.5968 prot_pool → prot_O88908 | cytosol | - | Acat2 | -
draw_prot_O88958 | 32.5489 prot_pool → prot_O88958 | cytosol | - | Gnpda1 | -
draw_prot_O88962 | 57.7058 prot_pool → prot_O88962 | cytosol | - | Cyp8b1 | -
draw_prot_O88974 | 144.547 prot_pool → prot_O88974 | cytosol | - | Setdb1 | -
draw_prot_O88986 | 44.9303 prot_pool → prot_O88986 | cytosol | - | Gcat | -
draw_prot_O89017 | 49.3725 prot_pool → prot_O89017 | cytosol | - | Lgmn | -
draw_prot_O89023 | 61.3417 prot_pool → prot_O89023 | cytosol | - | Tpp1 | -
draw_prot_O89084 | 93.5575 prot_pool → prot_O89084 | cytosol | - | Pde4a | -
draw_prot_O89106 | 17.2344 prot_pool → prot_O89106 | cytosol | - | Fhit | -
draw_prot_P00158 | 43.2093 prot_pool → prot_P00158 | cytosol | - | mt-Cytb | -
draw_prot_P00184 | 59.2294 prot_pool → prot_P00184 | cytosol | - | Cyp1a1 | -
draw_prot_P00186 | 58.1832 prot_pool → prot_P00186 | cytosol | - | Cyp1a2 | -
draw_prot_P00329 | 39.771 prot_pool → prot_P00329 | cytosol | - | Adh1 | -
draw_prot_P00342 | 35.9115 prot_pool → prot_P00342 | cytosol | - | Ldhc | -
draw_prot_P00375 | 21.6058 prot_pool → prot_P00375 | cytosol | - | Dhfr | -
draw_prot_P00397 | 56.9096 prot_pool → prot_P00397 | cytosol | - | mt-Co1 | -
draw_prot_P00405 | 25.9763 prot_pool → prot_P00405 | cytosol | - | mt-Co2 | -
draw_prot_P00416 | 29.9224 prot_pool → prot_P00416 | cytosol | - | mt-Co3 | -
draw_prot_P00493 | 24.5701 prot_pool → prot_P00493 | cytosol | - | Hprt | -
draw_prot_P00520 | 122.672 prot_pool → prot_P00520 | cytosol | - | Abl1 | -
draw_prot_P00536 | 37.8855 prot_pool → prot_P00536 | cytosol | - | Mos | -
draw_prot_P00687 | 57.6431 prot_pool → prot_P00687 | cytosol | - | Amy1 | -
draw_prot_P00848 | 25.0954 prot_pool → prot_P00848 | cytosol | - | mt-Atp6 | -
draw_prot_P00860 | 51.1768 prot_pool → prot_P00860 | cytosol | - | Odc1 | -
draw_prot_P00920 | 29.0322 prot_pool → prot_P00920 | cytosol | - | Car2 | -
draw_prot_P03888 | 36.0591 prot_pool → prot_P03888 | cytosol | - | mt-Nd1 | -
draw_prot_P03893 | 38.7523 prot_pool → prot_P03893 | cytosol | - | mt-Nd2 | -
draw_prot_P03899 | 13.2188 prot_pool → prot_P03899 | cytosol | - | mt-Nd3 | -
draw_prot_P03903 | 10.6066 prot_pool → prot_P03903 | cytosol | - | mt-Nd4l | -
draw_prot_P03911 | 51.8817 prot_pool → prot_P03911 | cytosol | - | mt-Nd4 | -
draw_prot_P03921 | 68.4743 prot_pool → prot_P03921 | cytosol | - | mt-Nd5 | -
draw_prot_P03925 | 18.626 prot_pool → prot_P03925 | cytosol | - | mt-Nd6 | -
draw_prot_P03930 | 7.7662 prot_pool → prot_P03930 | cytosol | - | mt-Atp8 | -
draw_prot_P03940 | 55.3278 prot_pool → prot_P03940 | cytosol | - | Cyp21a1 | -
draw_prot_P03958 | 39.9911 prot_pool → prot_P03958 | cytosol | - | Ada | -
draw_prot_P04117 | 14.6497 prot_pool → prot_P04117 | cytosol | - | Fabp4 | -
draw_prot_P04184 | 25.7757 prot_pool → prot_P04184 | cytosol | - | Tk1 | -
draw_prot_P04627 | 67.581 prot_pool → prot_P04627 | cytosol | - | Araf | -
draw_prot_P05063 | 39.3945 prot_pool → prot_P05063 | cytosol | - | Aldoc | -
draw_prot_P05064 | 39.3555 prot_pool → prot_P05064 | cytosol | - | Aldoa | -
draw_prot_P05132 | 40.57 prot_pool → prot_P05132 | cytosol | - | Prkaca | -
draw_prot_P05201 | 46.2471 prot_pool → prot_P05201 | cytosol | - | Got1 | -
draw_prot_P05202 | 47.4109 prot_pool → prot_P05202 | cytosol | - | Got2 | -
draw_prot_P05480 | 59.8902 prot_pool → prot_P05480 | cytosol | - | Src | -
draw_prot_P05532 | 109.342 prot_pool → prot_P05532 | cytosol | - | Kit | -
draw_prot_P05622 | 122.789 prot_pool → prot_P05622 | cytosol | - | Pdgfrb | -
draw_prot_P06151 | 36.4982 prot_pool → prot_P06151 | cytosol | - | Ldha | -
draw_prot_P06240 | 57.9421 prot_pool → prot_P06240 | cytosol | - | Lck | -
draw_prot_P06745 | 62.7662 prot_pool → prot_P06745 | cytosol | - | Gpi1 | -
draw_prot_P06797 | 37.5469 prot_pool → prot_P06797 | cytosol | - | Ctsl | -
draw_prot_P06800 | 144.835 prot_pool → prot_P06800 | cytosol | - | Ptprc | -
draw_prot_P06801 | 63.9531 prot_pool → prot_P06801 | cytosol | - | Me1 | -
draw_prot_P06802 | 103.175 prot_pool → prot_P06802 | cytosol | - | Enpp1 | -
draw_prot_P06803 | 35.4512 prot_pool → prot_P06803 | cytosol | - | Pim1 | -
draw_prot_P07147 | 60.7607 prot_pool → prot_P07147 | cytosol | - | Tyrp1 | -
draw_prot_P07310 | 43.0445 prot_pool → prot_P07310 | cytosol | - | Ckm | -
draw_prot_P07607 | 34.9578 prot_pool → prot_P07607 | cytosol | - | Tyms | -
draw_prot_P07742 | 90.2092 prot_pool → prot_P07742 | cytosol | - | Rrm1 | -
draw_prot_P07934 | 44.9593 prot_pool → prot_P07934 | cytosol | - | Phkg1 | -
draw_prot_P08003 | 71.9815 prot_pool → prot_P08003 | cytosol | - | Pdia4 | -
draw_prot_P08030 | 19.7238 prot_pool → prot_P08030 | cytosol | - | Aprt | -
draw_prot_P08103 | 59.1288 prot_pool → prot_P08103 | cytosol | - | Hck | -
draw_prot_P08228 | 15.9425 prot_pool → prot_P08228 | cytosol | - | Sod1 | -
draw_prot_P08249 | 35.6111 prot_pool → prot_P08249 | cytosol | - | Mdh2 | -
draw_prot_P08414 | 52.6271 prot_pool → prot_P08414 | cytosol | - | Camk4 | -
draw_prot_P08680 | 64.7527 prot_pool → prot_P08680 | cytosol | - | Alas2 | -
draw_prot_P08775 | 217.175 prot_pool → prot_P08775 | cytosol | - | Polr2a | -
draw_prot_P08923 | 94.4706 prot_pool → prot_P08923 | cytosol | - | Ltk | -
draw_prot_P09041 | 44.8525 prot_pool → prot_P09041 | cytosol | - | Pgk2 | -
draw_prot_P09103 | 57.0577 prot_pool → prot_P09103 | cytosol | - | P4hb | -
draw_prot_P09174 | 9.6371 prot_pool → prot_P09174 | cytosol | - | Pde6g | -
draw_prot_P09242 | 57.5136 prot_pool → prot_P09242 | cytosol | - | Alpl | -
draw_prot_P09411 | 44.55 prot_pool → prot_P09411 | cytosol | - | Pgk1 | -
draw_prot_P09470 | 150.917 prot_pool → prot_P09470 | cytosol | - | Ace | -
draw_prot_P09528 | 21.0664 prot_pool → prot_P09528 | cytosol | - | Fth1 | -
draw_prot_P09581 | 109.178 prot_pool → prot_P09581 | cytosol | - | Csf1r | -
draw_prot_P09671 | 24.6026 prot_pool → prot_P09671 | cytosol | - | Sod2 | -
draw_prot_P09813 | 11.309 prot_pool → prot_P09813 | cytosol | - | Apoa2 | -
draw_prot_P0C028 | 18.5928 prot_pool → prot_P0C028 | cytosol | - | Nudt11 | -
draw_prot_P0C1P0 | 7.9524 prot_pool → prot_P0C1P0 | cytosol | - | Pigyl | -
draw_prot_P0C1Q2 | 104.563 prot_pool → prot_P0C1Q2 | cytosol | - | Pde11a | -
draw_prot_P0C5E4 | 256.782 prot_pool → prot_P0C5E4 | cytosol | - | Ptprq | -
draw_prot_P0C605 | 76.3496 prot_pool → prot_P0C605 | cytosol | - | Prkg1 | -
draw_prot_P0C7A3 | 49.8791 prot_pool → prot_P0C7A3 | cytosol | - | Mboat4 | -
draw_prot_P0C871 | 88.4477 prot_pool → prot_P0C871 | cytosol | - | Pla2g4b | -
draw_prot_P0C872 | 35.9166 prot_pool → prot_P0C872 | cytosol | - | Jmjd7 | -
draw_prot_P0DMN7 | 38.2721 prot_pool → prot_P0DMN7 | cytosol | - | Amd1 | -
draw_prot_P0DP26 | 16.8374 prot_pool → prot_P0DP26 | cytosol | - | Calm1 | -
draw_prot_P0DP28 | 16.8374 prot_pool → prot_P0DP28 | cytosol | - | Calm3 | -
draw_prot_P10126 | 50.1133 prot_pool → prot_P10126 | cytosol | - | Eef1a1 | -
draw_prot_P10518 | 36.0234 prot_pool → prot_P10518 | cytosol | - | Alad | -
draw_prot_P10605 | 37.2794 prot_pool → prot_P10605 | cytosol | - | Ctsb | -
draw_prot_P10639 | 11.6753 prot_pool → prot_P10639 | cytosol | - | Txn1 | -
draw_prot_P10648 | 25.5417 prot_pool → prot_P10648 | cytosol | - | Gsta2 | -
draw_prot_P10852 | 58.3361 prot_pool → prot_P10852 | cytosol | - | Slc3a2 | -
draw_prot_P11103 | 113.099 prot_pool → prot_P11103 | cytosol | - | Parp1 | -
draw_prot_P11152 | 53.1088 prot_pool → prot_P11152 | cytosol | - | Lpl | -
draw_prot_P11157 | 45.0952 prot_pool → prot_P11157 | cytosol | - | Rrm2 | -
draw_prot_P11247 | 81.1811 prot_pool → prot_P11247 | cytosol | - | Mpo | -
draw_prot_P11344 | 60.606 prot_pool → prot_P11344 | cytosol | - | Tyr | -
draw_prot_P11352 | 22.3291 prot_pool → prot_P11352 | cytosol | - | Gpx1 | -
draw_prot_P11404 | 14.8186 prot_pool → prot_P11404 | cytosol | - | Fabp3 | -
draw_prot_P11440 | 34.1063 prot_pool → prot_P11440 | cytosol | - | Cdk1 | -
draw_prot_P11627 | 140.967 prot_pool → prot_P11627 | cytosol | - | L1cam | -
draw_prot_P11725 | 39.7645 prot_pool → prot_P11725 | cytosol | - | Otc | -
draw_prot_P11798 | 54.1142 prot_pool → prot_P11798 | cytosol | - | Camk2a | -
draw_prot_P11859 | 51.99 prot_pool → prot_P11859 | cytosol | - | Agt | -
draw_prot_P12265 | 74.1944 prot_pool → prot_P12265 | cytosol | - | Gusb | -
draw_prot_P12367 | 45.3886 prot_pool → prot_P12367 | cytosol | - | Prkar2a | -
draw_prot_P12382 | 85.359 prot_pool → prot_P12382 | cytosol | - | Pfkl | -
draw_prot_P12710 | 14.2453 prot_pool → prot_P12710 | cytosol | - | Fabp1 | -
draw_prot_P12787 | 16.1014 prot_pool → prot_P12787 | cytosol | - | Cox5a | -
draw_prot_P12790 | 55.7403 prot_pool → prot_P12790 | cytosol | - | Cyp2b9 | -
draw_prot_P12849 | 43.2236 prot_pool → prot_P12849 | cytosol | - | Prkar1b | -
draw_prot_P13011 | 40.9156 prot_pool → prot_P13011 | cytosol | - | Scd2 | -
draw_prot_P13439 | 52.292 prot_pool → prot_P13439 | cytosol | - | Umps | -
draw_prot_P13516 | 41.0459 prot_pool → prot_P13516 | cytosol | - | Scd1 | -
draw_prot_P13634 | 28.3303 prot_pool → prot_P13634 | cytosol | - | Car1 | -
draw_prot_P13707 | 37.5723 prot_pool → prot_P13707 | cytosol | - | Gpd1 | -
draw_prot_P13745 | 25.6078 prot_pool → prot_P13745 | cytosol | - | Gsta1 | -
draw_prot_P13864 | 183.187 prot_pool → prot_P13864 | cytosol | - | Dnmt1 | -
draw_prot_P14094 | 35.1941 prot_pool → prot_P14094 | cytosol | - | Atp1b1 | -
draw_prot_P14152 | 36.5108 prot_pool → prot_P14152 | cytosol | - | Mdh1 | -
draw_prot_P14231 | 33.3437 prot_pool → prot_P14231 | cytosol | - | Atp1b2 | -
draw_prot_P14234 | 58.866 prot_pool → prot_P14234 | cytosol | - | Fgr | -
draw_prot_P14901 | 32.9284 prot_pool → prot_P14901 | cytosol | - | Hmox1 | -
draw_prot_P15089 | 48.7895 prot_pool → prot_P15089 | cytosol | - | Cpa3 | -
draw_prot_P15105 | 42.1192 prot_pool → prot_P15105 | cytosol | - | Glul | -
draw_prot_P15208 | 155.609 prot_pool → prot_P15208 | cytosol | - | Insr | -
draw_prot_P15209 | 92.1323 prot_pool → prot_P15209 | cytosol | - | Ntrk2 | -
draw_prot_P15327 | 29.9779 prot_pool → prot_P15327 | cytosol | - | Bpgm | -
draw_prot_P15392 | 56.7812 prot_pool → prot_P15392 | cytosol | - | Cyp2a4 | -
draw_prot_P15532 | 17.2076 prot_pool → prot_P15532 | cytosol | - | Nme1 | -
draw_prot_P15535 | 44.4108 prot_pool → prot_P15535 | cytosol | - | B4galt1 | -
draw_prot_P15539 | 57.3726 prot_pool → prot_P15539 | cytosol | - | Cyp11b2 | -
draw_prot_P15626 | 25.7164 prot_pool → prot_P15626 | cytosol | - | Gstm2 | -